A KEGG organism pathway
Organism: Chlamydia trachomatis Sweden2 (Prokaryotes > Bacteria > Chlamydiota > Chlamydia)
Genes are placed on KEGG's reference pathway by orthology. The organism may not use every step.

[Genes]
* mfd (SW2_7601): transcription-repair coupling factor [K03723; EC 5.6.2.4]
* uvrA (SW2_3371): excinuclease ABC subunit A [K03701]
* uvrB (SW2_5961): excinuclease ABC subunit B [K03702]
* uvrC (SW2_8031): excinuclease ABC subunit C [K03703]
* uvrD (SW2_6191): DNA helicase [K03657; EC 5.6.2.4]
* dnlJ (SW2_1471): NAD-dependent DNA ligase [K01972; EC 6.5.1.2]

Name of this pathway: Nucleotide excision repair - Chlamydia trachomatis Sweden2
KEGG pathway csw03420
Class: Genetic Information Processing > Replication and repair
